Purine metabolism in an organism or community that the file does not name
Subsystem of S26_minglc_871_04-11-2021 (andreas-wagner-uzh/community-assembly-2022), a genome-scale metabolic model of an organism or community that the file does not name. It holds 17 reactions.
The model file names no subsystems; reactions are grouped by the subsystem or pathway that their identifiers have in BiGG, VMH, KEGG or MetaCyc, so a group may be only a fragment of its pathway.

reaction | equation | compartment | EC | gene rule | PMID
R00328: GDP phosphohydrolase | H2O + gdp → Phosphate + GMP | cytosol | - | - | -
R01232: P1,P4-Bis(5'-nucleosyl)-tetraphosphate nucleotidohydrolase | GTP + GMP → H2O + gp4g | cytosol | - | - | -
R01134: NADH:guanosine-5'-phosphate oxidoreductase(deaminating) | NADPH + H+ + GMP → NADP + NH3 + imp | cytosol | - | - | -
R01128: 5'-Inosinate phosphoribohydrolase | H2O + imp ⇌ ribose-5-phosphate + HYXN | cytosol | - | - | -
R02106: Urate:oxygen oxidoreductase | H2O + O2 + urate → H2O2 + 5-Hydroxyisourate | cytosol | - | - | -
R01138: dATP:pyruvate O2-phosphotransferase | Pyruvate + dATP ⇌ Phosphoenolpyruvate + dadp | cytosol | - | - | -
R02422: Allantoate amidinohydrolase | H2O + alltt ⇌ urea + urdglyc | cytosol | - | - | -
R00776: (-)-Ureidoglycolate urea-lyase | urdglyc ⇌ glx + urea | cytosol | - | - | -
R04026: rxn02827 | H2O + Imidazolone → Formiminoglycine | cytosol | - | - | -
R05554: Ureidoglycine aminohydrolase | H2O + Ureidoglycine → NH3 + urdglyc | cytosol | - | - | -
R01230: Xanthosine-5'-phosphate:ammonia ligase (AMP-forming) | ATP + NH3 + xmp → PPi + AMP + GMP | cytosol | - | - | -
R00184: P1,P4-Bis(5'-adenosyl) tetraphosphate nucleotidohydrolase | H2O + AppppA → ATP + AMP | cytosol | - | - | -
R00507: 3'-Phosphoadenylylsulfate nucleotidohydrolase | H2O + 3-phosphoadenylylsulfate → Adenosine 3-5-bisphosphate + Sulfate | cytosol | - | - | -
R00529: ATP:sulfate adenylyltransferase | ATP + Sulfate → PPi + APS | cytosol | - | - | -
R04857: rxn03323 | H2O + 5-Ureido-4-imidazole carboxylate → CO2 + NH3 + 5-Amino-4-imidazole carboxylate | cytosol | - | - | -
R01560: Adenosine aminohydrolase | H2O + adn ⇌ NH3 + ins | cytosol | - | - | -
R01677: Guanosine ribohydrolase | H2O + gsn → rib-D + gua | cytosol | - | - | -